Heavner2012 - Metabolic Network of S.cerevisiae (27410/27410-group-assigment-group-4-resveratrol-in-s-cerevisiae), a genome-scale metabolic model of Saccharomyces cerevisiae: subsystems with one or two reactions
The model file names no subsystems; reactions are grouped by the subsystem or pathway that their identifiers have in BiGG, VMH, KEGG or MetaCyc, so a group may be only a fragment of its pathway.

Methionine Metabolism
1. 2-keto-4-methylthiobutyrate transamination (ARAT), EC 2.6.1.5, 2.6.1.57
   4-methylthio-2-oxobutanoate + L-glutamate ⇌ 2-oxoglutarate + L-methionine  (cytoplasm)
   Evidence: PMID 14506228

Sphingolipid metabolism
1. serine palmitotransferase (SERPTr)
   L-serine + palmitoyl-CoA ⇌ 3-ketosphinganine + CO2 + CoA  (endoplasmic reticulum)
   Genes: (TSC3 [YBR058C-A] and LCB2 [YDR062W] and LCB1 [YMR296C]) or (LCB2 [YDR062W] and LCB1 [YMR296C])
2. 3-dehydrosphinganine reductase (3DSPHRr)
   3-ketosphinganine + 2 H+ + NADPH ⇌ NADP(+) + sphinganine  (endoplasmic reticulum)
   Genes: TSC10 [YBR265W]

Quinone Biosynthesis
1. 3-hexaprenyl-4-hydroxy-5-methoxybenzoate decarboxylase (3HPH5MBDCm), EC 4.1.1
   3-hexaprenyl-4-hydroxy-5-methoxybenzoic acid + H+ ⇌ 2-hexaprenyl-6-methoxyphenol + CO2  (mitochondrion)
   Evidence: PMID 15792955

Inositol phosphate metabolism
1. 5-diphosphoinositol-1,2,3,4,6-pentakisphosphate diphosphohydrolase (PMI12346PH), EC 3.6.1.52
   5-diphospho-1D-myo-inositol pentakisphosphate + H2O ⇌ 2 H+ + myo-inositol hexakisphosphate + phosphate  (cytoplasm)
   Genes: DDP1 [YOR163W]
2. inositol-1,4,5-trisphosphate 3-kinase, nucleus (MI145PKn)
   1D-myo-inositol 1,4,5-trisphosphate + ATP + H+ ⇌ 1D-myo-inositol 1,3,4,5-tetrakisphosphate + ADP  (nucleus)
   Genes: ARG82 [YDR173C]

Phospholipid Metabolism
1. 5-diphosphoinositol-1,2,3,4,6-pentakisphosphate synthase (PMI12346PS), EC 2.7.4.21
   ATP + H+ + myo-inositol hexakisphosphate ⇌ 5-diphospho-1D-myo-inositol pentakisphosphate + ADP  (cytoplasm)
   Genes: KCS1 [YDR017C]

Cofactor and Prosthetic Group Biosynthesis
1. 8-amino-7-oxononanoate synthase (AOXSr), EC 2.3.1.47
   L-alanine + pimeloyl-CoA ⇌ 8-amino-7-oxononanoate + CO2 + CoA + 4 H+  (cytoplasm)
   Evidence: PMID 16269718

N-Glycan biosynthesis
1. beta-1,4 mannosyltransferase (BDMT_cho)
   GDP-alpha-D-mannose + N,N'-diacetylchitobiosyldiphosphodolichol ⇌ beta-D-mannosyldiacetylchitobiosyldiphosphodolichol  (cytoplasm)
   Genes: ALG1 [YBR110W]

Purine metabolism (De novo)
1. phosphoribosylaminoimidazole-carboxylase (AIRC1)
   5'-phosphoribosyl-5-aminoimidazole + CO2 ⇌ H+ + phosphoribosyl-carboxy-aminoimidazole  (cytoplasm)
   Genes: ADE2 [YOR128C]

Arginine and proline metabolism
1. proline oxidase (NAD) (PROD2m), EC 1.5.-.-, 1.5.99.8
   L-proline + NAD ⇌ 1-pyrroline-5-carboxylate + 2 H+ + NADH  (mitochondrion)
   Genes: PUT1 [YLR142W]

Biomass and maintenance functions
1. V-ATPase, Golgi (ATPM), EC 3.6.1.15, 3.6.1.3, 3.6.1.5
   ATP [Golgi] + 2 H+ [Golgi] + H2O [Golgi] ⇌ ADP [Golgi] + 3 H+ [cytoplasm] + phosphate [Golgi]
   Genes: VMA2 [YBR127C] and VMA1 [YDL185W] and VMA3 [YEL027W] and VMA8 [YEL051W] and VMA7 [YGR020C] and VMA16 [YHR026W] and VMA10 [YHR039C-A] and VMA5 [YKL080W] and VMA6 [YLR447C] and STV1 [YMR054W] and VMA4 [YOR332W] and VMA11 [YPL234C] and VMA13 [YPR036W]
2. V-ATPase, vacuole (ATPM_copy1), EC 3.6.1.15, 3.6.1.3, 3.6.1.5
   ATP [vacuole] + 2 H+ [vacuole] + H2O [vacuole] ⇌ ADP [vacuole] + 3 H+ [cytoplasm] + phosphate [vacuole]
   Genes: VMA2 [YBR127C] and VMA1 [YDL185W] and VMA3 [YEL027W] and VMA8 [YEL051W] and VMA7 [YGR020C] and VMA16 [YHR026W] and VMA10 [YHR039C-A] and VMA5 [YKL080W] and VMA6 [YLR447C] and VPH1 [YOR270C] and VMA4 [YOR332W] and VMA11 [YPL234C] and VMA13 [YPR036W]

Transport, extracellular
1. 5-formyltetrahydrofolic acid transport (5FTHFt)
   5-formyltetrahydrofolic acid [extracellular] ⇌ 5-formyltetrahydrofolic acid [cytoplasm]
   Evidence: PMID 8573145

Transport, Mitochondrial
1. CTP transport (CTPtm)
   CMP [mitochondrion] + CTP [cytoplasm] + H+ [cytoplasm] ⇌ CMP [cytoplasm] + CTP [mitochondrion] + H+ [mitochondrion]
   Genes: RIM2 [YBR192W]